Fatty acid biosynthesis in Ruminococcus gauvreauii DSM 19829
Subsystem of . (ModelSEED/MicrobiomeNotebooks), a genome-scale metabolic model of Ruminococcus gauvreauii DSM 19829. It holds 34 reactions and 23 genes.
The model file names no subsystems; reactions are grouped by the subsystem or pathway that their identifiers have in BiGG, VMH, KEGG or MetaCyc, so a group may be only a fragment of its pathway.

reaction | equation | compartment | EC | gene rule | PMID
(3R)-3-Hydroxybutanoyl-[acyl-carrier-protein] hydro-lyase | (R)-3-Hydroxyoctanoyl-[acyl-carrier protein] <=> H2O + (2E)-Octenoyl-[acp] | cytosol | 2.3.1.85, 2.3.1.86, 4.2.1.58 | DBGIOG_11705 | -
Octanoyl-[acyl-carrier protein]:malonyl-CoA C-acyltransferase(decarboxylating, oxoacyl- and enoyl-reducing) | NADH + H+ + (2E)-Octenoyl-[acp] => NAD + Octanoyl-ACP | cytosol | 1.3.1.9, 2.3.1.86 | DBGIOG_11680 | -
Octanoyl-[acyl-carrier protein]:malonyl-[acyl-carrier-protein] C-acyltransferase (decarboxylating) | Octanoyl-ACP + Malonyl-acyl-carrierprotein- => CO2 + 3-oxodecanoyl-acp + ACP | cytosol | 2.3.1.179, 2.3.1.180, 2.3.1.41 | DBGIOG_11670 or DBGIOG_11695 | -
(3R)-3-Hydroxydecanoyl-[acyl-carrier-protein]:NADP+ oxidoreductase | NADP + (R)-3-Hydroxydecanoyl-[acyl-carrier protein] <=> NADPH + H+ + 3-oxodecanoyl-acp | cytosol | 1.1.1.100, 2.3.1.85, 2.3.1.86 | DBGIOG_03155 or DBGIOG_11690 or DBGIOG_12380 or DBGIOG_12885 or DBGIOG_13105 or DBGIOG_17075 or DBGIOG_11690 | -
[Acyl-carrier-protein] acetyltransferase | CoA + H+ + hexadecanoyl-acp <=> Palmitoyl-CoA + ACP | cytosol | - | DBGIOG_11685 | -
Malonyl-CoA:[acyl-carrier-protein] S-malonyltransferase | H+ + Malonyl-CoA + ACP <=> CoA + Malonyl-acyl-carrierprotein- | cytosol | 2.3.1.39, 2.3.1.85, 2.3.1.86 | DBGIOG_11685 and (DBGIOG_01675 or DBGIOG_02155 or DBGIOG_02305 or DBGIOG_11675 or DBGIOG_15640 or DBGIOG_17865) | -
butyryl-[acyl-carrier protein]:malonyl-[acyl-carrier-protein] C-acyltransferase (decarboxylating) | Butyryl-ACP + Malonyl-acyl-carrierprotein- => CO2 + 3-Oxohexanoyl-[acp] + ACP | cytosol | 2.3.1.179, 2.3.1.180, 2.3.1.41 | DBGIOG_11670 or DBGIOG_11695 | -
(3R)-3-Hydroxyhexanoyl-[acyl-carrier-protein]:NADP+ oxidoreductase | NADP + D-3-Hydroxyhexanoyl-[acp] <=> NADPH + 3-Oxohexanoyl-[acp] | cytosol | 1.1.1.100, 2.3.1.85, 2.3.1.86 | DBGIOG_03155 or DBGIOG_11690 or DBGIOG_12380 or DBGIOG_12885 or DBGIOG_13105 or DBGIOG_17075 or DBGIOG_11690 | -
acetyl-CoA:[acyl-carrier-protein] S-acetyltransferase | Acetyl-CoA + ACP <=> CoA + Acetyl-ACP | cytosol | 2.3.1.179, 2.3.1.180, 2.3.1.38 | DBGIOG_01675 or DBGIOG_02155 or DBGIOG_02305 or DBGIOG_11675 or DBGIOG_15640 or DBGIOG_17865 | -
Acyl-[acyl-carrier-protein]:malonyl-[acyl-carrier-protein] C-acyltransferase (decarboxylating) | Malonyl-acyl-carrierprotein- + Acetyl-ACP => CO2 + Acetoacetyl-ACP + ACP | cytosol | 2.3.1.179, 2.3.1.180, 2.3.1.41 | DBGIOG_11670 or DBGIOG_11695 | -
(3R)-3-Hydroxybutanoyl-[acyl-carrier protein]:NADP+ oxidoreductase | NADP + (R)-3-Hydroxybutanoyl-[acyl-carrier protein] <=> NADPH + Acetoacetyl-ACP | cytosol | 1.1.1.100, 2.3.1.85, 2.3.1.86 | DBGIOG_03155 or DBGIOG_11690 or DBGIOG_12380 or DBGIOG_12885 or DBGIOG_13105 or DBGIOG_17075 or DBGIOG_11690 | -
hexanoyl-[acyl-carrier protein]:malonyl-[acyl-carrier-protein] C-acyltransferase (decarboxylating) | H+ + Hexanoyl-ACP + Malonyl-acyl-carrierprotein- => CO2 + 3-oxooctanoyl-acp + ACP | cytosol | 2.3.1.179, 2.3.1.180, 2.3.1.41 | DBGIOG_11670 or DBGIOG_11695 | -
(3R)-3-Hydroxyoctanoyl-[acyl-carrier-protein]:NADP+ oxidoreductase | NADP + (R)-3-Hydroxyoctanoyl-[acyl-carrier protein] <=> NADPH + H+ + 3-oxooctanoyl-acp | cytosol | 1.1.1.100, 2.3.1.85, 2.3.1.86 | DBGIOG_03155 or DBGIOG_11690 or DBGIOG_12380 or DBGIOG_12885 or DBGIOG_13105 or DBGIOG_17075 or DBGIOG_11690 | -
FabH | Acetyl-CoA + Malonyl-acyl-carrierprotein- => CoA + CO2 + Acetoacetyl-ACP | cytosol | 2.3.1.180 | DBGIOG_11670 | -
Decanoyl-[acyl-carrier protein]:malonyl-[acyl-carrier-protein] C-acyltransferase (decarboxylating) | Decanoyl-ACP + Malonyl-acyl-carrierprotein- => CO2 + 3-oxododecanoyl-acp + ACP | cytosol | 2.3.1.179, 2.3.1.180, 2.3.1.41 | DBGIOG_11670 or DBGIOG_11695 | -
(3R)-3-Hydroxydodecanoyl-[acyl-carrier-protein]:NADP+ oxidoreductase | NADP + D-3-Hydroxydodecanoyl-[acp] <=> NADPH + 3-oxododecanoyl-acp | cytosol | 1.1.1.100, 2.3.1.85, 2.3.1.86 | DBGIOG_03155 or DBGIOG_11690 or DBGIOG_12380 or DBGIOG_12885 or DBGIOG_13105 or DBGIOG_17075 or DBGIOG_11690 | -
dodecanoyl-[acyl-carrier-protein]:malonyl-[acyl-carrier-protein] C-acyltransferase (decarboxylating) | Dodecanoyl-ACP + Malonyl-acyl-carrierprotein- => CO2 + 3-oxotetradecanoyl-acp + ACP | cytosol | 2.3.1.179, 2.3.1.180, 2.3.1.41 | DBGIOG_11670 or DBGIOG_11695 | -
(3R)-3-Hydroxytetradecanoyl-[acyl-carrier-protein]:NADP+ oxidoreductase | NADP + HMA <=> NADPH + 3-oxotetradecanoyl-acp | cytosol | 1.1.1.100, 2.3.1.85, 2.3.1.86 | DBGIOG_03155 or DBGIOG_11690 or DBGIOG_12380 or DBGIOG_12885 or DBGIOG_13105 or DBGIOG_17075 or DBGIOG_11690 | -
Tetradecanoyl-[acyl-carrier protein]:malonyl-[acyl-carrier-protein] C-acyltransferase (decarboxylating) | Myristoyl-ACP + Malonyl-acyl-carrierprotein- => CO2 + 3-oxohexadecanoyl-acp + ACP | cytosol | 2.3.1.179, 2.3.1.180, 2.3.1.41 | DBGIOG_11670 or DBGIOG_11695 | -
(3R)-3-Hydroxypalmitoyl-[acyl-carrier-protein]:NADP+ oxidoreductase | NADP + R-3-hydroxypalmitoyl-acyl-carrierprotein- <=> NADPH + 3-oxohexadecanoyl-acp | cytosol | 1.1.1.100, 2.3.1.85, 2.3.1.86 | DBGIOG_03155 or DBGIOG_11690 or DBGIOG_12380 or DBGIOG_12885 or DBGIOG_13105 or DBGIOG_17075 or DBGIOG_11690 | -
(3R)-3-Hydroxybutanoyl-[acyl-carrier-protein] hydro-lyase | (R)-3-Hydroxybutanoyl-[acyl-carrier protein] <=> H2O + But-2-enoyl-[acyl-carrier protein] | cytosol | 4.2.1.58 | DBGIOG_11705 | -
Butyryl-[acyl-carrier protein]:malonyl-CoA C-acyltransferase(decarboxylating, oxoacyl- and enoyl-reducing) | NADH + 2 H+ + But-2-enoyl-[acyl-carrier protein] => NAD + Butyryl-ACP | cytosol | 1.3.1.9, 2.3.1.86 | DBGIOG_11680 | -
(3R)-3-Hydroxypalmitoyl-[acyl-carrier-protein] hydro-lyase | HMA <=> H2O + (2E)-Tetradecenoyl-[acp] | cytosol | 2.3.1.85, 2.3.1.86, 4.2.1.59 | DBGIOG_11705 | -
Tetradecanoyl-[acyl-carrier protein]:malonyl-CoA C-acyltransferase(decarboxylating, oxoacyl- and enoyl-reducing) | NADH + 2 H+ + (2E)-Tetradecenoyl-[acp] => NAD + Myristoyl-ACP | cytosol | 1.3.1.9, 2.3.1.86 | DBGIOG_11680 | -
(3R)-3-Hydroxybutanoyl-[acyl-carrier-protein] hydro-lyase | D-3-Hydroxyhexanoyl-[acp] <=> H2O + (2E)-Hexenoyl-[acp] | cytosol | 2.3.1.85, 2.3.1.86, 4.2.1.58 | DBGIOG_11705 | -
Hexanoyl-[acyl-carrier protein]:malonyl-CoA C-acyltransferase(decarboxylating, oxoacyl- and enoyl-reducing) | NADH + H+ + (2E)-Hexenoyl-[acp] => NAD + Hexanoyl-ACP | cytosol | 1.3.1.9, 2.3.1.86 | DBGIOG_11680 | -
Palmitate:CoA ligase (AMP-forming) | ATP + CoA + Palmitate => PPi + AMP + H+ + Palmitoyl-CoA | cytosol | 6.2.1.3 | DBGIOG_02315 or DBGIOG_15635 or DBGIOG_17870 | -
(3R)-3-Hydroxybutanoyl-[acyl-carrier-protein] hydro-lyase | D-3-Hydroxydodecanoyl-[acp] <=> H2O + (2E)-Dodecenoyl-[acp] | cytosol | 2.3.1.85, 2.3.1.86, 4.2.1.58 | DBGIOG_11705 | -
Dodecanoyl-[acyl-carrier protein]:malonyl-CoA C-acyltransferase(decarboxylating, oxoacyl- and enoyl-reducing) | NADH + 2 H+ + (2E)-Dodecenoyl-[acp] => NAD + Dodecanoyl-ACP | cytosol | 1.3.1.9, 2.3.1.86 | DBGIOG_11680 | -
Acetyl-CoA:carbon-dioxide ligase (ADP-forming) | ATP + Acetyl-CoA + H2CO3 => ADP + Phosphate + H+ + Malonyl-CoA | cytosol | 6.4.1.2 | DBGIOG_01190 or DBGIOG_01200 or DBGIOG_01200 or DBGIOG_11715 | -
(3R)-3-Hydroxypalmitoyl-[acyl-carrier-protein] hydro-lyase | R-3-hydroxypalmitoyl-acyl-carrierprotein- <=> H2O + (2E)-Hexadecenoyl-[acp] | cytosol | 2.3.1.85, 2.3.1.86, 4.2.1.61 | DBGIOG_11705 | -
Hexadecanoyl-[acyl-carrier protein]:malonyl-CoA C-acyltransferase(decarboxylating, oxoacyl- and enoyl-reducing) | NADH + H+ + (2E)-Hexadecenoyl-[acp] => NAD + hexadecanoyl-acp | cytosol | 1.3.1.9, 2.3.1.86 | DBGIOG_11680 | -
(3R)-3-Hydroxybutanoyl-[acyl-carrier-protein] hydro-lyase | (R)-3-Hydroxydecanoyl-[acyl-carrier protein] <=> H2O + H+ + (2E)-Decenoyl-[acp] | cytosol | 2.3.1.85, 2.3.1.86, 4.2.1.58 | DBGIOG_11705 | -
Decanoyl-[acyl-carrier protein]:malonyl-CoA C-acyltransferase(decarboxylating, oxoacyl- and enoyl-reducing) | NADH + 2 H+ + (2E)-Decenoyl-[acp] => NAD + Decanoyl-ACP | cytosol | 1.3.1.9, 2.3.1.86 | DBGIOG_11680 | -

Genes: DBGIOG_11705, DBGIOG_11670, DBGIOG_11695, DBGIOG_11680, DBGIOG_11685, DBGIOG_03155, DBGIOG_11690, DBGIOG_12380, DBGIOG_12885, DBGIOG_13105, DBGIOG_17075, DBGIOG_01675, DBGIOG_02155, DBGIOG_02305, DBGIOG_11675, DBGIOG_15640, DBGIOG_17865, DBGIOG_02315, DBGIOG_15635, DBGIOG_17870, DBGIOG_01190, DBGIOG_01200, DBGIOG_11715